One subsystem of Listeria_monocytogenes_SLCC_2540 (opencobra/cobratoolbox), a genome-scale metabolic model of Listeria monocytogenes: 18 reactions and 2 genes.

- Water + L-alanyl-L-aspartate ⇌ L-aspartate(1-) + L-alanine in the cytosol. Hydrolysis of L-alanyl-L-aspartate, encoded by 879089.6.peg.1405 or 879089.6.peg.1792.
- Water + L-alanyl-L-glutamine ⇌ L-glutamine + L-alanine in the cytosol. Hydrolysis of L-alanyl-L-glutamine, encoded by 879089.6.peg.1405 or 879089.6.peg.1792.
- Water + L-alanyl-L-glutamate ⇌ L-glutamate(1-) + L-alanine in the cytosol. Hydrolysis of L-alanyl-L-glutamate, encoded by 879089.6.peg.1405 or 879089.6.peg.1792.
- Water + L-alanylglycine ⇌ L-alanine + Glycine in the cytosol. Hydrolysis of L-alanylglycine, encoded by 879089.6.peg.1405 or 879089.6.peg.1792.
- Water + L-alanyl-L-histidine ⇌ L-alanine + L-histidine in the cytosol. Hydrolysis of L-alanyl-L-histidine, encoded by 879089.6.peg.1405 or 879089.6.peg.1792.
- Water + L-alanyl-L-leucine ⇌ L-alanine + L-leucine in the cytosol. Hydrolysis of L-alanyl-L-leucine, encoded by 879089.6.peg.1405 or 879089.6.peg.1792.
- Water + L-alanyl-L-threonine ⇌ L-alanine + L-threonine in the cytosol. Hydrolysis of L-alanyl-L-threonine, encoded by 879089.6.peg.1405 or 879089.6.peg.1792.
- Water + L-methionyl-L-alanine ⇌ L-alanine + L-methionine in the cytosol. Hydrolysis of L-methionyl-L-alanine, encoded by 879089.6.peg.1405 or 879089.6.peg.1792.
- Water + Glycyl-L-methionine ⇌ Glycine + L-methionine in the cytosol. Hydrolysis of Glycyl-L-methionine, encoded by 879089.6.peg.1405 or 879089.6.peg.1792.
- Water + Glycyl-L-asparagine ⇌ Glycine + L-asparagine in the cytosol. Hydrolysis of Glycyl-L-asparagine, encoded by 879089.6.peg.1405 or 879089.6.peg.1792.
- Water + Glycyl-L-aspartate ⇌ L-aspartate(1-) + Glycine in the cytosol. Hydrolysis of Glycyl-L-aspartate, encoded by 879089.6.peg.1405 or 879089.6.peg.1792.
- Water + Glycyl-L-glutamine ⇌ L-glutamine + Glycine in the cytosol. Hydrolysis of Glycyl-L-glutamine, encoded by 879089.6.peg.1405 or 879089.6.peg.1792.
- Water + Glycyl-L-glutamate ⇌ L-glutamate(1-) + Glycine in the cytosol. Hydrolysis of Glycyl-L-glutamate, encoded by 879089.6.peg.1405 or 879089.6.peg.1792.
- Water + Glycylleucine ⇌ Glycine + L-leucine in the cytosol. hydrolysis of Glycylleucine in the small intestine for cellular uptake (EC 3.4.11.2), encoded by 879089.6.peg.1405 or 879089.6.peg.1792.
- Water + Glycylphenylalanine ⇌ Glycine + L-phenylalanine in the cytosol. hydrolysis of glycylphenylalanine (EC 3.4.11.2, 3.4.13), encoded by 879089.6.peg.1405 or 879089.6.peg.1792.
- Water + Glycylproline ⇌ Glycine + L-proline in the cytosol. hydrolysis of Prolylglycine in the small intestine for cellular uptake (EC 3.4.13.18), encoded by 879089.6.peg.1405 or 879089.6.peg.1792.
- Water + Glycyl-L-tyrosine ⇌ Glycine + L-tyrosine in the cytosol. Hydrolysis of Glycyl-L-tyrosine, encoded by 879089.6.peg.1405 or 879089.6.peg.1792.
- Water + Gly-Cys → Glycine + L-cysteine in the cytosol. Gly-Cys aminopeptidase, encoded by 879089.6.peg.1405 or 879089.6.peg.1792.

Subsystem: Peptide metabolism